Peptidoglycan biosynthesis in Hallella bergensis
Subsystem of 242750.0 (lanl/friendlyNets), a genome-scale metabolic model of Hallella bergensis. It holds 6 reactions and 5 genes.
The model file names no subsystems; reactions are grouped by the subsystem or pathway that their identifiers have in BiGG, VMH, KEGG or MetaCyc, so a group may be only a fragment of its pathway.

reaction | equation | compartment | EC | gene rule | PMID
UDP-N-acetylmuramoyl-L-alanyl-D-glutamyl-L-lysine:alanyl-D-alanine | Ala-Ala + UDP-N-acetylmuramoyl-L-alanyl-gamma-D-glutamyl-L-lysine + ATP => ADP + Phosphate + H+ + UDPMurAc(oyl-L-Ala-D-gamma-Glu-L-Lys-D-Ala-D-Ala) | cytosol | 6.3.2.10 | EFA44604.1 or EFA42809.1 | -
UDPMurAc(oyl-L-Ala-D-gamma-Glu-L-Lys-D-Ala-D-Ala):undecaprenyl-phosphate phospho-N-acetylmuramoyl-pentapeptide-transferase | Undecaprenylphosphate + UDPMurAc(oyl-L-Ala-D-gamma-Glu-L-Lys-D-Ala-D-Ala) <=> MurAc(oyl-L-Ala-D-gamma-Glu-L-Lys-D-Ala-D-Ala)-diphospho- undecaprenol + UMP | cytosol | 2.7.8.13 | EFA42924.1 | -
UDP-N-acetylmuramoyl-L-alanyl-gamma-D-glutamyl-meso-2,6-diaminopimeloyl-D-alanyl-D-alanine:undecaprenyl-phosphate phospho-N-acetylmuramoyl-pentapeptide-transferase | UDP-N-acetylmuramoyl-L-alanyl-D-glutamyl-6-carboxy-L-lysyl-D-alanyl- D-alanine + Undecaprenylphosphate <=> UMP + Undecaprenyl-diphospho-N-acetylmuramoyl-L-alanyl-D-glutamyl-meso-2-6-diaminopimeloyl-D-alanyl-D-alanine | cytosol | 2.7.8.13 | EFA42924.1 | -
UDP-N-acetyl-D-glucosamine:undecaprenyl-diphospho-N-acetylmuramoyl-L-alanyl-gamma-D-glutamyl-meso-2,6-diaminopimeloyl-D-alanyl-D-alanine 4-beta-N-acetylglucosaminlytransferase | UDP-N-acetylglucosamine + Undecaprenyl-diphospho-N-acetylmuramoyl-L-alanyl-D-glutamyl-meso-2-6-diaminopimeloyl-D-alanyl-D-alanine <=> UDP + Undecaprenyl-diphospho-N-acetylmuramoyl--N-acetylglucosamine-L-ala-D-glu-meso-2-6-diaminopimeloyl-D-ala-D-ala | cytosol | 2.4.1.227 | EFA42921.1 | -
UDP-N-acetyl-D-glucosamine:N-acetyl-alpha-D-muramyl(oyl-L-Ala-gamma-D-Glu-L-Lys-D-Ala-D-Ala)-diphosphoundecaprenol 4-beta-N-acetylglucosaminlytransferase | UDP-N-acetylglucosamine + MurAc(oyl-L-Ala-D-gamma-Glu-L-Lys-D-Ala-D-Ala)-diphospho- undecaprenol <=> Undecaprenyl-diphospho-N-acetylmuramoyl-(N-acetylglucosamine)-L-alanyl-gamma-D-glutamyl-L-lysyl-D-alanyl-D-alanine + UDP | cytosol | 2.4.1.227 | EFA42921.1 | -
Undecaprenyl-diphosphate phosphohydrolase | H2O + Bactoprenyl diphosphate => Phosphate + 2 H+ + Undecaprenylphosphate | cytosol | 3.6.1.27 | EFA44541.1 | -

Genes: EFA42921.1, EFA42924.1, EFA44604.1, EFA42809.1, EFA44541.1